Transport, Inner Membrane in Streptococcus gallolyticus subsp gallolyticus DSM 16831
Subsystem of EMBL GEMs Streptococcus gallolyticus subsp gallolyticus DSM 16831, a genome-scale metabolic model of Streptococcus gallolyticus subsp gallolyticus DSM 16831. It holds 44 reactions and 21 genes.
The model file names no subsystems; reactions are grouped by the subsystem or pathway that their identifiers have in BiGG, VMH, KEGG or MetaCyc, so a group may be only a fragment of its pathway.

reaction | equation | compartment | EC | gene rule | PMID
1,2 diacylglycerol transport via flipping (periplasm to cytoplasm, n-C16:0) | 1,2-Diacyl-sn-glycerol (dihexadecanoyl, n-C16:0) [periplasm] => 1,2-Diacyl-sn-glycerol (dihexadecanoyl, n-C16:0) [cytosol] | several | - | - | -
1,2 diacylglycerol transport via flipping (periplasm to cytoplasm, n-C16:1) | 1,2-Diacyl-sn-glycerol (dihexadec-9-enoyl, n-C16:1) [periplasm] => 1,2-Diacyl-sn-glycerol (dihexadec-9-enoyl, n-C16:1) [cytosol] | several | - | - | -
1,4-alpha-D-glucan transport via ABC system (periplasm) | ATP [cytosol] + H2O [cytosol] + 1,4-alpha-D-glucan [periplasm] => 1,4-alpha-D-glucan [cytosol] + ADP [cytosol] + H+ [cytosol] + Phosphate [cytosol] | several | - | - | -
2-Acyl-sn-glycero-3-phosphoethanolamine (n-C12:0) transporter via facilitated diffusion (periplasm) | 2-Acyl-sn-glycero-3-phosphoethanolamine (n-C12:0) [periplasm] => 2-Acyl-sn-glycero-3-phosphoethanolamine (n-C12:0) [cytosol] | several | - | - | -
2-Acyl-sn-glycero-3-phosphoethanolamine (n-C14:0) transporter via facilitated diffusion (periplasm) | 2-Acyl-sn-glycero-3-phosphoethanolamine (n-C14:0) [periplasm] => 2-Acyl-sn-glycero-3-phosphoethanolamine (n-C14:0) [cytosol] | several | - | - | -
2-Acyl-sn-glycero-3-phosphoethanolamine (n-C16:0) transporter via facilitated diffusion (periplasm) | 2-Acyl-sn-glycero-3-phosphoethanolamine (n-C16:0) [periplasm] => 2-Acyl-sn-glycero-3-phosphoethanolamine (n-C16:0) [cytosol] | several | - | - | -
2-Acyl-sn-glycero-3-phosphoethanolamine (n-C18:0) transporter via facilitated diffusion (periplasm) | 2-Acyl-sn-glycero-3-phosphoethanolamine (n-C18:0) [periplasm] => 2-Acyl-sn-glycero-3-phosphoethanolamine (n-C18:0) [cytosol] | several | - | - | -
2-Acyl-sn-glycero-3-phosphoglycerol (n-C12:0) transporter via facilitated diffusion (periplasm) | 2-Acyl-sn-glycero-3-phosphoglycerol (n-C12:0) [periplasm] => 2-Acyl-sn-glycero-3-phosphoglycerol (n-C12:0) [cytosol] | several | - | - | -
2-Acyl-sn-glycero-3-phosphoglycerol (n-C16:0) transporter via facilitated diffusion (periplasm) | 2-Acyl-sn-glycero-3-phosphoglycerol (n-C16:0) [periplasm] => 2-Acyl-sn-glycero-3-phosphoglycerol (n-C16:0) [cytosol] | several | - | - | -
4-hydroxybenzoaldehyde transport in via proton symport  (periplasm) | H+ [periplasm] + 4-Hydroxybenzaldehyde [periplasm] => H+ [cytosol] + 4-Hydroxybenzaldehyde [cytosol] | several | - | - | -
4 hydroxyphenylacetate transport in via proton symport periplasm | H+ [periplasm] + 4-Hydroxyphenylacetate [periplasm] => H+ [cytosol] + 4-Hydroxyphenylacetate [cytosol] | several | - | FOC63_RS05000 [WP_012961356_1] | -
Adenine transport via proton symport (reversible) (periplasm) | Adenine [periplasm] + H+ [periplasm] <=> Adenine [cytosol] + H+ [cytosol] | several | - | FOC63_RS05765 [WP_009853431_1] | -
L-ascorbate transport via PEP:Pyr PTS (periplasm) | Phosphoenolpyruvate [cytosol] + L-Ascorbate [periplasm] => L-ascorbate-6-phosphate [cytosol] + Pyruvate [cytosol] | several | - | - | -
Benzaldehyde transport in via proton symport (periplasm) | H+ [periplasm] + Benzaldehyde [periplasm] => H+ [cytosol] + Benzaldehyde [cytosol] | several | - | - | -
Cellobiose transport via PEPPyr PTS | Phosphoenolpyruvate [cytosol] + Cellobiose [extracellular space] => Pyruvate [cytosol] + 6pgg c [cytosol] | several | - | FOC63_RS08050 [WP_003064009_1] and WP_003064012.1 and FOC63_RS04930 [WP_009853291_1] and celB [WP_009854314_1] and FOC63_RS04925 [WP_013642654_1] | -
D-arabinose transport via proton antiport (periplasm) | H+ [periplasm] + D Arabinose [cytosol] => H+ [cytosol] + D Arabinose [periplasm] | several | - | FOC63_RS02145 [WP_009854885_1] | -
Glycerol transport via channel (periplasm) | Glycerol [cytosol] <=> Glycerol [periplasm] | several | - | none (spontaneous) | -
H2O transport via diffusion (periplasm) | H2O [periplasm] <=> H2O [cytosol] | several | - | WP_077496399.1 (can also be spontaneous) | -
Melibiose transport in via symport (periplasm) | H+ [periplasm] + Melibiose [periplasm] => H+ [cytosol] + Melibiose [cytosol] | several | - | WP_012962275.1 | -
S-methylmethionine permease (periplasm) | H+ [periplasm] + S-Methyl-L-methionine [periplasm] => H+ [cytosol] + S-Methyl-L-methionine [cytosol] | several | - | WP_077496984.1 | -
Phosphatidate transport via ABC system (n-C16:0, periplasm) | ATP [cytosol] + H2O [cytosol] + 1,2-dihexadecanoyl-sn-glycerol 3-phosphate [cytosol] => ADP [cytosol] + H+ [cytosol] + Phosphate [cytosol] + 1,2-dihexadecanoyl-sn-glycerol 3-phosphate [periplasm] | several | - | FOC63_RS10795 [WP_009854404_1] | -
Phosphatidate transport via ABC system (n-C16:1, periplasm) | ATP [cytosol] + H2O [cytosol] + 1,2-dihexadec-9-enoyl-sn-glycerol 3-phosphate [cytosol] => ADP [cytosol] + H+ [cytosol] + Phosphate [cytosol] + 1,2-dihexadec-9-enoyl-sn-glycerol 3-phosphate [periplasm] | several | - | FOC63_RS10795 [WP_009854404_1] | -
Phosphatidylethanolamine transport via ABC system (n-C12:0, periplasm) | ATP [cytosol] + H2O [cytosol] + Phosphatidylethanolamine (didodecanoyl, n-C12:0) [cytosol] => ADP [cytosol] + H+ [cytosol] + Phosphate [cytosol] + Phosphatidylethanolamine (didodecanoyl, n-C12:0) [periplasm] | several | - | FOC63_RS10795 [WP_009854404_1] | -
Phosphatidylethanolamine transport via ABC system (n-C14:0, periplasm) | ATP [cytosol] + H2O [cytosol] + Phosphatidylethanolamine (ditetradecanoyl, n-C14:0) [cytosol] => ADP [cytosol] + H+ [cytosol] + Phosphate [cytosol] + Phosphatidylethanolamine (ditetradecanoyl, n-C14:0) [periplasm] | several | - | FOC63_RS10795 [WP_009854404_1] | -
Phosphatidylethanolamine transport via ABC system (n-C16:0, periplasm) | ATP [cytosol] + H2O [cytosol] + Phosphatidylethanolamine (dihexadecanoyl, n-C16:0) [cytosol] => ADP [cytosol] + H+ [cytosol] + Phosphate [cytosol] + Phosphatidylethanolamine (dihexadecanoyl, n-C16:0) [periplasm] | several | - | FOC63_RS10795 [WP_009854404_1] | -
Phosphatidylethanolamine transport via ABC system (n-C18:0, periplasm) | ATP [cytosol] + H2O [cytosol] + Phosphatidylethanolamine (dioctadecanoyl, n-C18:0) [cytosol] => ADP [cytosol] + H+ [cytosol] + Phosphate [cytosol] + Phosphatidylethanolamine (dioctadecanoyl, n-C18:0) [periplasm] | several | - | FOC63_RS10795 [WP_009854404_1] | -
Phosphatidylglycerol transport via ABC system (n-C12:0, periplasm) | ATP [cytosol] + H2O [cytosol] + Phosphatidylglycerol (didodecanoyl, n-C12:0) [cytosol] => ADP [cytosol] + H+ [cytosol] + Phosphate [cytosol] + Phosphatidylglycerol (didodecanoyl, n-C12:0) [periplasm] | several | - | FOC63_RS10795 [WP_009854404_1] | -
Phosphatidylglycerol transport via ABC system (n-C16:0, periplasm) | ATP [cytosol] + H2O [cytosol] + Phosphatidylglycerol (dihexadecanoyl, n-C16:0) [cytosol] => ADP [cytosol] + H+ [cytosol] + Phosphate [cytosol] + Phosphatidylglycerol (dihexadecanoyl, n-C16:0) [periplasm] | several | - | FOC63_RS10795 [WP_009854404_1] | -
Phosphatidylglycerol transport via ABC system (n-C16:1, periplasm) | ATP [cytosol] + H2O [cytosol] + Phosphatidylglycerol (dihexadec-9-enoyl, n-C16:1) [cytosol] => ADP [cytosol] + H+ [cytosol] + Phosphate [cytosol] + Phosphatidylglycerol (dihexadec-9-enoyl, n-C16:1) [periplasm] | several | - | FOC63_RS10795 [WP_009854404_1] | -
Phosphatidylglycerophosphate transport via ABC system (n-C12:0, periplasm) | ATP [cytosol] + H2O [cytosol] + Phosphatidylglycerophosphate (didodecanoyl, n-C12:0) [cytosol] => ADP [cytosol] + H+ [cytosol] + Phosphate [cytosol] + Phosphatidylglycerophosphate (didodecanoyl, n-C12:0) [periplasm] | several | - | FOC63_RS10795 [WP_009854404_1] | -
Phosphatidylglycerophosphate transport via ABC system (n-C16:0, periplasm) | ATP [cytosol] + H2O [cytosol] + Phosphatidylglycerophosphate (dihexadecanoyl, n-C16:0) [cytosol] => ADP [cytosol] + H+ [cytosol] + Phosphate [cytosol] + Phosphatidylglycerophosphate (dihexadecanoyl, n-C16:0) [periplasm] | several | - | FOC63_RS10795 [WP_009854404_1] | -
Phosphatidylglycerophosphate transport via ABC system (n-C16:1, periplasm) | ATP [cytosol] + H2O [cytosol] + Phosphatidylglycerophosphate (dihexadec-9-enoyl, n-C16:1) [cytosol] => ADP [cytosol] + H+ [cytosol] + Phosphate [cytosol] + Phosphatidylglycerophosphate (dihexadec-9-enoyl, n-C16:1) [periplasm] | several | - | FOC63_RS10795 [WP_009854404_1] | -
Putrescine transport via ABC system (periplasm) | ATP [cytosol] + H2O [cytosol] + Putrescine [periplasm] => ADP [cytosol] + H+ [cytosol] + Phosphate [cytosol] + Putrescine [cytosol] | several | 3.6.3.31 | WP_061460391.1 | -
L-serine reversible transport via proton symport (periplasm) | H+ [periplasm] + L-Serine [periplasm] <=> H+ [cytosol] + L-Serine [cytosol] | several | - | - | -
L-serine via sodium symport (periplasm) | Sodium [periplasm] + L-Serine [periplasm] => Sodium [cytosol] + L-Serine [cytosol] | several | - | WP_013643374.1 | -
Spermidine transport out via proton antiport (periplasm) | Spermidine [cytosol] + H+ [periplasm] => H+ [cytosol] + Spermidine [periplasm] | several | - | FOC63_RS00945 [WP_009854680_1] | -
Sucrose transport via PEP:Pyr  (periplasm) | Phosphoenolpyruvate [cytosol] + Sucrose [periplasm] => Pyruvate [cytosol] + Sucrose 6-phosphate [cytosol] | several | - | WP_077497616.1 | -
L-threonine reversible transport via proton symport (periplasm) | H+ [periplasm] + L-Threonine [periplasm] <=> H+ [cytosol] + L-Threonine [cytosol] | several | - | - | -
L-threonine  via sodium symport (periplasm) | Sodium [periplasm] + L-Threonine [periplasm] => Sodium [cytosol] + L-Threonine [cytosol] | several | - | WP_013643374.1 | -
UHBZ1t LPAREN pp RPAREN | H+ [periplasm] + 4-Hydroxybenzoate [periplasm] <=> 4-Hydroxybenzoate [cytosol] + H+ [cytosol] | several | - | WP_077497463.1 | -
L-cysteine uptake via ABC system (periplasm) | ATP [cytosol] + H2O [cytosol] + L-Cysteine [periplasm] => ADP [cytosol] + L-Cysteine [cytosol] + H+ [cytosol] + Phosphate [cytosol] | several | 3.6.3.21 | FOC63_RS09280 [WP_009854103_1] and FOC63_RS10660 [WP_009854375_1] and WP_013642728.1 | -
L-cysteine export via facilitated transport | L-Cysteine [cytosol] => L-Cysteine [periplasm] | several | - | - | -
Glutathione export via ABC system (cytoplasm to periplasm) | ATP [cytosol] + Reduced glutathione [cytosol] + H2O [cytosol] => ADP [cytosol] + H+ [cytosol] + Phosphate [cytosol] + Reduced glutathione [periplasm] | several | - | WP_077496410.1 | -
Reduced glutathione via ABC system (periplasm) | ATP [cytosol] + H2O [cytosol] + Reduced glutathione [periplasm] => ADP [cytosol] + Reduced glutathione [cytosol] + H+ [cytosol] + Phosphate [cytosol] | several | - | - | -

Genes: FOC63_RS05000, FOC63_RS05765, FOC63_RS08050, WP_003064012.1, FOC63_RS04930, celB, FOC63_RS04925, FOC63_RS09280, FOC63_RS10660, WP_013642728.1, FOC63_RS02145, WP_077496410.1, WP_077496399.1, WP_012962275.1, WP_077496984.1, FOC63_RS10795, WP_061460391.1, WP_013643374.1, FOC63_RS00945, WP_077497616.1, WP_077497463.1